One subsystem of Path2Models BMID000000140235, a genome-scale metabolic model of Bdellovibrio bacteriovorus (strain ATCC 15356 / DSM 50701 / NCIB 9529 / HD100): 25 reactions and 36 genes.
The model assigns no subsystems; reactions are grouped by the KEGG pathway of their KEGG reaction, so a group may be only a fragment of its pathway. Arrows are two-way because the pipeline did not curate directions.

- ADP + phosphate + succinyl-CoA(5-) ⇌ CoA + succinate(2-) + ATP in the intracellular. Succinate:CoA ligase (ADP-forming) (EC 6.2.1.4, 6.2.1.5), encoded by sucC or sucD. KEGG R00405.
- H(+) + succinate(2-) + FAD ⇌ H(+) + FADH2 + fumarate(2-) in the intracellular. Succinate:(acceptor) oxidoreductase (EC 1.3.5.1, 1.3.99.1), encoded by BD_RS00110 or BD_RS00115 or BD_RS00120. KEGG R00408.
- H2O + fumarate(2-) ⇌ (S)-malate in the intracellular. (S)-malate hydro-lyase (fumarate-forming) (EC 4.2.1.2), encoded by fumC or BD_RS09830. KEGG R01082.
- H(+) + NADH(2-) + oxaloacetate ⇌ NAD(+) + (S)-malate in the intracellular. (S)-malate:NAD+ oxidoreductase (EC 1.1.1.299, 1.1.1.37, 1.1.1.38), encoded by BD_RS04280. KEGG R00342.
- succinyl-CoA(5-) + (S)-malate ⇌ (S)-malyl-CoA + succinate(2-) in the intracellular. succinyl-CoA:malate CoA-transferase (EC 2.8.3.-), encoded by sucC or sucD. KEGG R00406.
- H(+) + NADH(2-) + acetoacetyl-CoA(4-) ⇌ (S)-3-hydroxybutanoyl-CoA(4-) + NAD(+) in the intracellular. (S)-3-Hydroxybutanoyl-CoA:NAD+ oxidoreductase (EC 1.1.1.157, 1.1.1.211, 1.1.1.35), encoded by BD_RS08370 or BD_RS08425. KEGG R01975.
- H2O + crotonoyl-CoA(4-) ⇌ (S)-3-hydroxybutanoyl-CoA(4-) in the intracellular. (S)-3-Hydroxybutanoyl-CoA hydro-lyase (EC 4.2.1.-, 4.2.1.116, 4.2.1.17, 4.2.1.55), encoded by BD_RS08370 or BD_RS08430. KEGG R03026.
- H2O + cis-aconitate(3-) ⇌ isocitrate(3-) in the intracellular. isocitrate hydro-lyase (cis-aconitate-forming) (EC 4.2.1.3), encoded by BD_RS12725 or acnA. KEGG R01900.
- CO(2) + 2-oxoglutarate + NADPH ⇌ NADP(+) + isocitrate(3-) in the intracellular. Isocitrate:NADP+ oxidoreductase (decarboxylating) (EC 1.1.1.42), encoded by BD_RS17020 or BD_RS05735. KEGG R00267.
- H(+) + malonyl-CoA(5-) + NADPH ⇌ CoA + 3-oxopropanoate + NADP(+) in the intracellular. 3-oxopropanoate:NADP+ oxidoreductase (CoA-malonylating) (EC 1.2.1.-, 1.2.1.18, 1.2.1.75), encoded by BD_RS06960. KEGG R00740.
- (6R)-5,10-methylenetetrahydrofolate + NADP(+) ⇌ (6R)-5,10-methenyltetrahydrofolate + NADPH in the intracellular. 5,10-methylenetetrahydrofolate:NADP+ oxidoreductase (EC 1.5.1.5), encoded by folD. KEGG R01220.
- H2O + (6R)-5,10-methenyltetrahydrofolate ⇌ H(+) + 10-formyltetrahydrofolate(2-) in the intracellular. 5,10-Methenyltetrahydrofolate 5-hydrolase (decyclizing) (EC 3.5.4.9, 6.3.4.3), encoded by folD. KEGG R01655.
- ATP + formate + (6S)-5,6,7,8-tetrahydrofolate ⇌ 10-formyltetrahydrofolate(2-) + ADP + phosphate in the intracellular. Formate:tetrahydrofolate ligase (ADP-forming) (EC 3.5.4.9, 6.3.4.3), encoded by purH or purN. KEGG R00943.
- H2O + cis-aconitate(3-) ⇌ citrate in the intracellular. citrate hydro-lyase (cis-aconitate-forming) (EC 4.2.1.3, 4.2.1.4), encoded by BD_RS12725 or acnA. KEGG R01325.
- CoA + citrate + ATP ⇌ acetyl-CoA(4-) + oxaloacetate + ADP + phosphate in the intracellular. acetyl-CoA:oxaloacetate C-acetyltransferase [(pro-S)-carboxymethyl-forming, ADP-phosphorylating] (EC 2.3.3.8, 4.1.3.6), encoded by BD_RS02565. KEGG R00352.
- diphosphate(3-) + AMP + acetyl-CoA(4-) ⇌ CoA + acetate + ATP in the intracellular. Acetate:CoA ligase (AMP-forming) (EC 6.2.1.1), encoded by BD_RS02315 or acs. KEGG R00235.
- CoA + acetoacetyl-CoA(4-) ⇌ 2 acetyl-CoA(4-) in the intracellular. Acetyl-CoA:acetyl-CoA C-acetyltransferase (EC 2.3.1.16, 2.3.1.9), encoded by BD_RS01860 or BD_RS09450 or BD_RS09565. KEGG R00238.
- H(+) + CO(2) + reduced ferredoxin + acetyl-CoA(4-) ⇌ CoA + oxidized ferredoxin + pyruvate in the intracellular. pyruvate:ferredoxin 2-oxidoreductase (CoA-acetylating) (EC 1.2.7.-, 1.2.7.1), encoded by BD_RS01815 or lpdA or BD_RS03565 or lpdA. KEGG R01196.
- 2 H(+) + CO(2) + 2 reduced ferredoxin + succinyl-CoA(5-) ⇌ CoA + 2 oxidized ferredoxin + 2-oxoglutarate in the intracellular. 2-oxoglutarate:ferredoxin oxidoreductase (decarboxylating) (EC 1.2.7.3), encoded by lpdA or BD_RS12490 or odhB or lpdA. KEGG R01197.
- pyruvate + ATP + phosphate ⇌ H(+) + diphosphate(3-) + AMP + phosphoenolpyruvate in the intracellular. ATP:pyruvate,phosphate phosphotransferase (EC 2.7.9.1), encoded by ppdK. KEGG R00206.
- H(+) + oxaloacetate + phosphate ⇌ CO(2) + H2O + phosphoenolpyruvate in the intracellular. phosphate:oxaloacetate carboxy-lyase (adding phosphate;phosphoenolpyruvate-forming) (EC 4.1.1.31), encoded by BD_RS02775. KEGG R00345.
- H2O + pyruvate + ATP ⇌ 2 H(+) + AMP + phosphoenolpyruvate + phosphate in the intracellular. ATP:pyruvate,water phosphotransferase (EC 2.7.9.2), encoded by BD_RS14445 or pyk. KEGG R00199.
- succinyl-CoA(5-) ⇌ (R)-methylmalonyl-CoA(5-) in the intracellular. (R)-Methylmalonyl-CoA CoA-carbonylmutase (EC 5.4.99.2), encoded by icmF. KEGG R00833.
- H(+) + (S)-methylmalonyl-CoA(5-) + ADP + phosphate ⇌ ATP + bicarbonate + propionyl-CoA(4-) in the intracellular. Propanoyl-CoA:carbon-dioxide ligase (ADP-forming) (EC 6.4.1.3), encoded by BD_RS17660. KEGG R01859.
- H2O + acryloyl-CoA(4-) ⇌ 3-hydroxypropanoyl-CoA(4-) in the intracellular. 3-Hydroxypropionyl-CoA hydro-lyase (EC 4.2.1.116, 4.2.1.17), encoded by BD_RS08370. KEGG R03045.

Subsystem: Carbon fixation pathways in prokaryotes